Carbon fixation pathways in prokaryotes - Wolbachia endosymbiont of Drosophila willistoni
KEGG pathway wenw00720
Organism: Wolbachia endosymbiont of Drosophila willistoni (Prokaryotes > Bacteria > Alphaproteobacteria > Wolbachia)
The steps and any description are KEGG's general ones. This genome's genes are matched to them by orthology.
Only part of this genome's gene assignments is listed here.
Class: Metabolism > Energy metabolism

[Reductive citrate cycle (Arnon-Buchanan cycle) (module M00173, partly present)]
1. Acetyl-CoA => Pyruvate. Reaction R01196 or R10866.
2. Pyruvate => Phosphoenolpyruvate. ATP + Pyruvate + Orthophosphate <=> AMP + Phosphoenolpyruvate + Diphosphate (R00206, EC 2.7.9.1). Catalysed by pyruvate, orthophosphate dikinase: ppdK (ABL518_05380).
3. Phosphoenolpyruvate => Oxaloacetate. Reaction R00345.
4. Oxaloacetate => (S)-Malate. (S)-Malate + NAD+ <=> Oxaloacetate + NADH + H+ (R00342, EC 1.1.1.37). Catalysed by malate dehydrogenase: mdh (ABL518_06445).
5. (S)-Malate <=> Fumarate. (S)-Malate <=> Fumarate + H2O (R01082, EC 4.2.1.2). Catalysed by fumarate hydratase, class II: fumC (ABL518_03750).
6. Fumarate <=> Succinate. Quinone + Succinate <=> Hydroquinone + Fumarate (R02164, EC 1.3.5.1). Catalysed by succinate dehydrogenase flavoprotein subunit: sdhA (ABL518_04015); succinate dehydrogenase membrane anchor subunit: sdhD (ABL518_01520).
7. Succinate => Succinyl-CoA. ATP + Succinate + CoA <=> ADP + Orthophosphate + Succinyl-CoA (R00405, EC 6.2.1.5). Catalysed by succinyl-CoA synthetase alpha subunit: sucD (ABL518_01445); succinyl-CoA synthetase beta subunit: sucC (ABL518_01450).
8. Succinyl-CoA => 2-Oxoglutarate. Reaction R01197.
9. 2-Oxoglutarate => Isocitrate. Isocitrate + NADP+ <=> 2-Oxoglutarate + CO2 + NADPH + H+ (R00267, EC 1.1.1.42). Catalysed by isocitrate dehydrogenase: icd (ABL518_05880).
10. Isocitrate => cis-Aconitate. Isocitrate <=> cis-Aconitate + H2O (R01900, EC 4.2.1.3). Catalysed by aconitate hydratase A / 2-methylisocitrate dehydratase: acnA (ABL518_02475).
11. cis-Aconitate => Citrate. Citrate <=> cis-Aconitate + H2O (R01325, EC 4.2.1.3). Catalysed by aconitate hydratase A / 2-methylisocitrate dehydratase: acnA.
12. Citrate => (3S)-Citryl-CoA. Reaction R01322.
13. (3S)-Citryl-CoA => Oxaloacetate + Acetyl-CoA. Reaction R00354.

[Further reactions]
* 10-Formyltetrahydrofolate => 5,10-Methenyltetrahydrofolate. 5,10-Methenyltetrahydrofolate + H2O <=> 10-Formyltetrahydrofolate + H+ (R01655, EC 3.5.4.9). Catalysed by methylenetetrahydrofolate dehydrogenase (NADP+) / methenyltetrahydrofolate cyclohydrolase: folD (ABL518_03250).
* 5,10-Methenyltetrahydrofolate => 5,10-Methylenetetrahydrofolate. 5,10-Methylenetetrahydrofolate + NADP+ <=> 5,10-Methenyltetrahydrofolate + NADPH (R01220, EC 1.5.1.5). Catalysed by methylenetetrahydrofolate dehydrogenase (NADP+) / methenyltetrahydrofolate cyclohydrolase: folD.
